PlantCoreMetabolism v2.0.0 (sshameer/Sorghum): histidinebiosynthesis
Organism: an organism or community that the file does not name
10 reactions.

reaction | equation | compartment | EC | gene rule | PMID
ATPPHOSPHORIBOSYLTRANS-RXN:NIL | 0.1 aATP + 0.2 aPRPP + 0.8 PRPP + 0.9 ATP → 0.55 PPi + 0.45 bPPI + 0.75 H+ + PHOSPHORIBOSYL-ATP | plastid | 2.4.2.17 | - | -
HISTPRATPHYD-RXN:Phosphoribosyl-ATP pyrophosphatase | H2O + PHOSPHORIBOSYL-ATP → 1.45 H+ + 0.55 PPi + PHOSPHORIBOSYL-AMP + 0.45 bPPI | plastid | 3.6.1.31 | - | -
HISTCYCLOHYD-RXN:Phosphoribosyl-AMP cyclohydrolase | H2O + PHOSPHORIBOSYL-AMP → PHOSPHORIBOSYL-FORMIMINO-AICAR-P | plastid | 3.5.4.19 | - | -
PRIBFAICARPISOM-RXN:N-(5'-phospho-D-ribosylformimino)-5-amino-1-(5''-phosphoribosyl)-4- imidazole carboxamide isomerase | PHOSPHORIBOSYL-FORMIMINO-AICAR-P → PHOSPHORIBULOSYL-FORMIMINO-AICAR-P | plastid | 5.3.1.16 | - | -
GLUTAMIDOTRANS-RXN:NIL | L-Glutamine + PHOSPHORIBULOSYL-FORMIMINO-AICAR-P → L-Glutamate + AICAR + H+ + D-ERYTHRO-IMIDAZOLE-GLYCEROL-P | plastid | 2.4.2.- | - | -
IMIDPHOSDEHYD-RXN:Imidazoleglycerol-phosphate dehydratase | D-ERYTHRO-IMIDAZOLE-GLYCEROL-P → IMIDAZOLE-ACETOL-P + H2O | plastid | 4.2.1.19 | - | -
HISTAMINOTRANS-RXN:Histidinol-phosphate aminotransferase | IMIDAZOLE-ACETOL-P + L-Glutamate → L-HISTIDINOL-P + 2-KETOGLUTARATE | plastid | 2.6.1.9 | - | -
HISTIDPHOS-RXN:Histidinol-phosphatase | L-HISTIDINOL-P + H2O → L-Histidinol + Pi | plastid | 3.1.3.15 | - | -
HISTOLDEHYD-RXN:Histidinol dehydrogenase | NAD + L-Histidinol → 0.65 bHISTIDINAL + 1.35 H+ + 0.35 L-Histidinal + NADH | plastid | 1.1.1.23 | - | -
HISTALDEHYD-RXN:Histidinol dehydrogenase | H2O + 0.65 bHISTIDINAL + 0.35 L-Histidinal + NAD → NADH + 1.65 H+ + L-Histidine | plastid | 1.1.1.23 | - | -